Pathway: Metabolic pathways - Ralstonia pickettii 12D (part 10 of 10)
KEGG pathway rpf01100
Organism: Ralstonia pickettii 12D (Prokaryotes > Bacteria > Betaproteobacteria > Ralstonia)
Genes are placed on KEGG's reference pathway by orthology. The organism may not use every step.

[Further reactions]
  Deoxyuridine <=> dUMP. dUMP + H2O <=> Deoxyuridine + Orthophosphate (R02102, EC 3.1.3.5). Catalysed by 5'/3'-nucleotidase: Rpic12D_1140.
  Deoxyuridine <=> Uracil. Deoxyuridine + Orthophosphate <=> Uracil + 2-Deoxy-D-ribose 1-phosphate (R02484, EC 2.4.2.4). Catalysed by thymidine phosphorylase: Rpic12D_4510, Rpic12D_5323.
  (R)-Lactaldehyde <=> Methylglyoxal. (R)-Lactaldehyde + NAD+ <=> Methylglyoxal + NADH + H+ (R02527, EC 1.1.1.79). Catalysed by glyoxylate/hydroxypyruvate reductase: Rpic12D_0122.
  (R)-S-Lactoylglutathione <=> Methylglyoxal. (R)-S-Lactoylglutathione <=> Glutathione + Methylglyoxal (R02530, EC 4.4.1.5). Catalysed by lactoylglutathione lyase: Rpic12D_0411, Rpic12D_2118.
  beta-D-Fructose 6-phosphate <=> alpha-D-Glucose 6-phosphate. alpha-D-Glucose 6-phosphate <=> beta-D-Fructose 6-phosphate (R02740, EC 5.3.1.9). Catalysed by glucose-6-phosphate isomerase: Rpic12D_1528.
  2-Deoxy-D-ribose 5-phosphate <=> Deoxyribose. 2-Deoxy-D-ribose 5-phosphate + ADP <=> Deoxyribose + ATP (R02750, EC 2.7.1.15). Catalysed by ribokinase: Rpic12D_0943.
  3-Oxoacyl-[acyl-carrier protein] <=> (3R)-3-Hydroxyacyl-[acyl-carrier protein]. (3R)-3-Hydroxyacyl-[acyl-carrier protein] + NADP+ <=> 3-Oxoacyl-[acyl-carrier protein] + NADPH + H+ (R02767, EC 1.1.1.100). Catalysed by 3-oxoacyl-[acyl-carrier protein] reductase: Rpic12D_0431, Rpic12D_0982, Rpic12D_1983, Rpic12D_2162, Rpic12D_3696, Rpic12D_3747, Rpic12D_3955.
  (3R)-3-Hydroxyacyl-[acyl-carrier protein] <=> trans-2,3-Dehydroacyl-[acyl-carrier protein]. (3R)-3-Hydroxyacyl-[acyl-carrier protein] <=> trans-2,3-Dehydroacyl-[acyl-carrier protein] + H2O (R10208, EC 4.2.1.59). Catalysed by 3-hydroxyacyl-[acyl-carrier-protein] dehydratase: Rpic12D_1353.
  UDP-N-acetylmuramoyl-L-alanine <=> UDP-N-acetylmuramoyl-L-alanyl-D-glutamate. ATP + UDP-N-acetylmuramoyl-L-alanine + D-Glutamate <=> ADP + Orthophosphate + UDP-N-acetylmuramoyl-L-alanyl-D-glutamate (R02783, EC 6.3.2.9). Catalysed by UDP-N-acetylmuramoylalanine--D-glutamate ligase: Rpic12D_2726.
  UDP-N-acetylmuramoyl-L-alanyl-gamma-D-glutamyl-L-lysine <=> UDPMurNAc(oyl-L-Ala-D-gamma-Glu-L-Lys-D-Ala-D-Ala). ATP + UDP-N-acetylmuramoyl-L-alanyl-gamma-D-glutamyl-L-lysine + D-Alanyl-D-alanine <=> ADP + Orthophosphate + UDPMurNAc(oyl-L-Ala-D-gamma-Glu-L-Lys-D-Ala-D-Ala) (R04573, EC 6.3.2.10). Catalysed by UDP-N-acetylmuramoyl-tripeptide--D-alanyl-D-alanine ligase: Rpic12D_2728.
  UDPMurNAc(oyl-L-Ala-D-gamma-Glu-L-Lys-D-Ala-D-Ala) <=> MurAc(oyl-L-Ala-D-gamma-Glu-L-Lys-D-Ala-D-Ala)-diphospho-undecaprenol. UDPMurNAc(oyl-L-Ala-D-gamma-Glu-L-Lys-D-Ala-D-Ala) + di-trans,poly-cis-Undecaprenyl phosphate <=> UMP + MurAc(oyl-L-Ala-D-gamma-Glu-L-Lys-D-Ala-D-Ala)-diphospho-undecaprenol (R05629, EC 2.7.8.13). Catalysed by phospho-N-acetylmuramoyl-pentapeptide-transferase: Rpic12D_2727.
  MurAc(oyl-L-Ala-D-gamma-Glu-L-Lys-D-Ala-D-Ala)-diphospho-undecaprenol <=> Undecaprenyl-diphospho-N-acetylmuramoyl-(N-acetylglucosamine)-L-alanyl-gamma-D-glutamyl-L-lysyl-D-alanyl-D-alanine. MurAc(oyl-L-Ala-D-gamma-Glu-L-Lys-D-Ala-D-Ala)-diphospho-undecaprenol + UDP-N-acetyl-alpha-D-glucosamine <=> Undecaprenyl-diphospho-N-acetylmuramoyl-(N-acetylglucosamine)-L-alanyl-gamma-D-glutamyl-L-lysyl-D-alanyl-D-alanine + UDP (R05662, EC 2.4.1.227). Catalysed by UDP-N-acetylglucosamine--N-acetylmuramyl-(pentapeptide) pyrophosphoryl-undecaprenol N-acetylglucosamine transferase: Rpic12D_2724.
  XTP <=> Xanthosine 5'-phosphate. XTP + H2O <=> Xanthosine 5'-phosphate + Diphosphate (R02720, EC 3.6.1.66). Catalysed by XTP/dITP diphosphohydrolase: Rpic12D_1961.
  5-Hydroxyindoleacetaldehyde <=> Serotonin. Serotonin + H2O + Oxygen <=> 5-Hydroxyindoleacetaldehyde + Ammonia + Hydrogen peroxide (R02908, EC 1.4.3.4). Catalysed by monoamine oxidase: Rpic12D_4441, Rpic12D_4452.
  Pantetheine <=> Pantetheine 4'-phosphate. ATP + Pantetheine <=> ADP + Pantetheine 4'-phosphate (R02971, EC 2.7.1.33). Catalysed by type III pantothenate kinase: Rpic12D_0173.
  UDP-N-acetylmuramoyl-L-alanine <=> UDP-N-acetylmuramate. ATP + UDP-N-acetylmuramate + L-Alanine <=> ADP + Orthophosphate + UDP-N-acetylmuramoyl-L-alanine (R03193, EC 6.3.2.8). Catalysed by UDP-N-acetylmuramate--alanine ligase: Rpic12D_2723.
  4-Trimethylammoniobutanal <=> 4-Trimethylammoniobutanoate. 4-Trimethylammoniobutanal + NAD+ + H2O <=> 4-Trimethylammoniobutanoate + NADH + H+ (R03283, EC 1.2.1.3). Catalysed by aldehyde dehydrogenase (NAD+): Rpic12D_1033, Rpic12D_1403, Rpic12D_2161.
  2-Carboxy-2,5-dihydro-5-oxofuran-2-acetate <=> 3-Carboxy-cis,cis-muconate (R03307, EC 5.5.1.2). Catalysed by 3-carboxy-cis,cis-muconate cycloisomerase: Rpic12D_2063.
  3-Carboxy-cis,cis-muconate <=> 3,4-Dihydroxybenzoate. 3,4-Dihydroxybenzoate + Oxygen <=> 3-Carboxy-cis,cis-muconate (R01631, EC 1.13.11.3). Catalysed by protocatechuate 3,4-dioxygenase, alpha subunit: Rpic12D_1383; protocatechuate 3,4-dioxygenase, beta subunit: Rpic12D_1382.
  2-Carboxy-2,5-dihydro-5-oxofuran-2-acetate <=> 2-Oxo-2,3-dihydrofuran-5-acetate. 2-Carboxy-2,5-dihydro-5-oxofuran-2-acetate <=> 2-Oxo-2,3-dihydrofuran-5-acetate + CO2 (R03470, EC 4.1.1.44). Catalysed by 4-carboxymuconolactone decarboxylase: Rpic12D_1399, Rpic12D_2061, Rpic12D_2083, Rpic12D_4019.
  2',3'-Cyclic AMP <=> 3'-AMP. 2',3'-Cyclic AMP + H2O <=> 3'-AMP (R03537, EC 3.1.4.16). Catalysed by 2',3'-cyclic-nucleotide 2'-phosphodiesterase / 3'-nucleotidase: Rpic12D_3236.
  3'-AMP <=> Adenosine. 3'-AMP + H2O <=> Adenosine + Orthophosphate (R01562, EC 3.1.3.6). Catalysed by 2',3'-cyclic-nucleotide 2'-phosphodiesterase / 3'-nucleotidase: Rpic12D_3236; 5'/3'-nucleotidase: Rpic12D_1140.
  2',3'-Cyclic UMP <=> 3'-UMP. 2',3'-Cyclic UMP + H2O <=> 3'-UMP (R03538, EC 3.1.4.16). Catalysed by 2',3'-cyclic-nucleotide 2'-phosphodiesterase / 3'-nucleotidase: Rpic12D_3236.
  3'-UMP <=> Uridine. 3'-UMP + H2O <=> Uridine + Orthophosphate (R01877, EC 3.1.3.6). Catalysed by 2',3'-cyclic-nucleotide 2'-phosphodiesterase / 3'-nucleotidase: Rpic12D_3236; 5'/3'-nucleotidase: Rpic12D_1140.
  Cyanate <=> Carbamate. Cyanate + H+ + HCO3- <=> CO2 + Carbamate (R03546, EC 4.2.1.104). Catalysed by cyanate lyase: Rpic12D_3834.
  Carbamate <=> Carbamoyl phosphate. ATP + Carbamate <=> ADP + Carbamoyl phosphate (R01395, EC 6.3.5.5). Catalysed by carbamoyl-phosphate synthase large subunit: Rpic12D_1726; carbamoyl-phosphate synthase small subunit: Rpic12D_1728.
  Glutaminyl-tRNA <=> L-Glutamine. ATP + L-Glutamine + tRNA(Gln) <=> AMP + Diphosphate + Glutaminyl-tRNA (R03652, EC 6.1.1.18). Catalysed by glutaminyl-tRNA synthetase: Rpic12D_0807.
  Aminoacetone <=> Methylglyoxal. Aminoacetone + H2O + Oxygen <=> Methylglyoxal + Ammonia + Hydrogen peroxide (R02529, EC 1.4.3.4). Catalysed by monoamine oxidase: Rpic12D_4441, Rpic12D_4452.
  Phylloquinone <=> Phylloquinol. Phylloquinone + NADH + H+ <=> Phylloquinol + NAD+ (R03816, EC 1.6.5.2). Catalysed by NAD(P)H dehydrogenase (quinone): Rpic12D_4017; NAD(P)H dehydrogenase (quinone): Rpic12D_1665, Rpic12D_2011.
  Glutaminyl-tRNA <=> L-Glutamyl-tRNA(Gln). Glutaminyl-tRNA + L-Glutamate + Orthophosphate + ADP <=> L-Glutamyl-tRNA(Gln) + L-Glutamine + ATP + H2O (R03905, EC 6.3.5.7). Catalysed by aspartyl-tRNA(Asn)/glutamyl-tRNA(Gln) amidotransferase subunit A: Rpic12D_0498, Rpic12D_3369; aspartyl-tRNA(Asn)/glutamyl-tRNA(Gln) amidotransferase subunit B: Rpic12D_3372; aspartyl-tRNA(Asn)/glutamyl-tRNA(Gln) amidotransferase subunit C: Rpic12D_3368.
  2',3'-Cyclic CMP <=> 3'-CMP. 2',3'-Cyclic CMP + H2O <=> 3'-CMP (R03929, EC 3.1.4.16). Catalysed by 2',3'-cyclic-nucleotide 2'-phosphodiesterase / 3'-nucleotidase: Rpic12D_3236.
  3'-CMP <=> Cytidine. 3'-CMP + H2O <=> Cytidine + Orthophosphate (R02370, EC 3.1.3.6). Catalysed by 2',3'-cyclic-nucleotide 2'-phosphodiesterase / 3'-nucleotidase: Rpic12D_3236; 5'/3'-nucleotidase: Rpic12D_1140.
  Chloranil <=> Tetrachlorohydroquinone. Tetrachlorohydroquinone + NAD+ <=> Chloranil + NADH + H+ (R11585, EC 1.1.1.404). Catalysed by tetrachlorobenzoquinone reductase: Rpic12D_4632.
  3-Hydroxyisovaleryl-CoA <=> 3-Methylcrotonyl-CoA. 3-Hydroxyisovaleryl-CoA <=> 3-Methylcrotonyl-CoA + H2O (R04137, EC 4.2.1.17). Catalysed by enoyl-CoA hydratase: Rpic12D_2749; 3-hydroxyacyl-CoA dehydrogenase / enoyl-CoA hydratase / 3-hydroxybutyryl-CoA epimerase: Rpic12D_3852.
  (2S,3S)-3-Hydroxy-2-methylbutanoyl-CoA <=> 2-Methylacetoacetyl-CoA. (2S,3S)-3-Hydroxy-2-methylbutanoyl-CoA + NAD+ <=> 2-Methylacetoacetyl-CoA + NADH + H+ (R04203, EC 1.1.1.35). Catalysed by 3-hydroxyacyl-CoA dehydrogenase / enoyl-CoA hydratase / 3-hydroxybutyryl-CoA epimerase: Rpic12D_3852.
  (2S,3S)-3-Hydroxy-2-methylbutanoyl-CoA <=> 2-Methylbut-2-enoyl-CoA. (2S,3S)-3-Hydroxy-2-methylbutanoyl-CoA <=> 2-Methylbut-2-enoyl-CoA + H2O (R04204, EC 4.2.1.17). Catalysed by enoyl-CoA hydratase: Rpic12D_2749; 3-hydroxyacyl-CoA dehydrogenase / enoyl-CoA hydratase / 3-hydroxybutyryl-CoA epimerase: Rpic12D_3852.
  2-Methylbut-2-enoyl-CoA <=> (S)-2-Methylbutanoyl-CoA. (S)-2-Methylbutanoyl-CoA + Acceptor <=> 2-Methylbut-2-enoyl-CoA + Reduced acceptor (R03172, EC 1.3.8.1, 1.3.8.7). Catalysed by butyryl-CoA dehydrogenase: Rpic12D_0132; acyl-CoA dehydrogenase: Rpic12D_0111, Rpic12D_1854.
  O-1-Alk-1-enyl-2-acyl-sn-glycero-3-phosphoethanolamine <=> 1-Alkenyl-2-acylglycerol. O-1-Alk-1-enyl-2-acyl-sn-glycero-3-phosphoethanolamine + H2O <=> 1-Alkenyl-2-acylglycerol + Ethanolamine phosphate (R07381, EC 3.1.4.3). Catalysed by phospholipase C: Rpic12D_0182, Rpic12D_2640, Rpic12D_3537.
  3-(3-Hydroxyphenyl)propanoic acid <=> 3-(2,3-Dihydroxyphenyl)propanoate. 3-(3-Hydroxyphenyl)propanoic acid + Oxygen + NADH + H+ <=> 3-(2,3-Dihydroxyphenyl)propanoate + H2O + NAD+ (R06786, EC 1.14.13.127). Catalysed by 3-(3-hydroxy-phenyl)propionate hydroxylase: Rpic12D_4661.
  5-Hydroxyindoleacetaldehyde <=> 5-Hydroxyindoleacetate. 5-Hydroxyindoleacetaldehyde + NAD+ + H2O <=> 5-Hydroxyindoleacetate + H+ + NADH (R04903, EC 1.2.1.3). Catalysed by aldehyde dehydrogenase (NAD+): Rpic12D_1033, Rpic12D_1403, Rpic12D_2161.
  5-Hydroxykynurenamine <=> 4,6-Dihydroxyquinoline. 5-Hydroxykynurenamine + H2O + Oxygen <=> 4,6-Dihydroxyquinoline + Ammonia + Hydrogen peroxide + H2O (R04908, EC 1.4.3.4). Catalysed by monoamine oxidase: Rpic12D_4441, Rpic12D_4452.
  L-Selenocystathionine <=> Selenohomocysteine. L-Selenocystathionine + H2O <=> Selenohomocysteine + Ammonia + Pyruvate (R04941, EC 4.4.1.13). Catalysed by cysteine-S-conjugate beta-lyase: Rpic12D_1579, Rpic12D_5109.
  Selenohomocysteine <=> L-Selenomethionine. Selenohomocysteine + 5-Methyltetrahydropteroyltri-L-glutamate <=> L-Selenomethionine + Tetrahydropteroyltri-L-glutamate (R09365, EC 2.1.1.13, 2.1.1.14). Catalysed by 5-methyltetrahydrofolate--homocysteine methyltransferase: Rpic12D_0155, Rpic12D_0156; 5-methyltetrahydropteroyltriglutamate--homocysteine methyltransferase: Rpic12D_3470.
  L-Selenomethionine <=> Selenomethionyl-tRNA(Met). ATP + L-Selenomethionine + tRNA(Met) <=> AMP + Diphosphate + Selenomethionyl-tRNA(Met) (R04773, EC 6.1.1.10). Catalysed by methionyl-tRNA synthetase: Rpic12D_2190.
  2',3'-Cyclic GMP <=> Guanosine 3'-phosphate. 2',3'-Cyclic GMP + H2O <=> Guanosine 3'-phosphate (R05135, EC 3.1.4.16). Catalysed by 2',3'-cyclic-nucleotide 2'-phosphodiesterase / 3'-nucleotidase: Rpic12D_3236.
  Guanosine 3'-phosphate <=> Guanosine. Guanosine 3'-phosphate + H2O <=> Guanosine + Orthophosphate (R02148, EC 3.1.3.6). Catalysed by 2',3'-cyclic-nucleotide 2'-phosphodiesterase / 3'-nucleotidase: Rpic12D_3236; 5'/3'-nucleotidase: Rpic12D_1140.
  Ethanol <=> Acetaldehyde. Ethanol + 2 Ferricytochrome c <=> 2 Ferrocytochrome c + Acetaldehyde + 2 H+ (R05198, EC 1.1.2.8). Catalysed by alcohol dehydrogenase (cytochrome c): Rpic12D_2100.
  trans-3-Chloroacrylic acid <=> trans-3-Chloroallyl aldehyde. trans-3-Chloroallyl aldehyde + H2O <=> trans-3-Chloroacrylic acid + 2 H+ (R05237, EC 1.2.1.3). Catalysed by aldehyde dehydrogenase (NAD+): Rpic12D_1033, Rpic12D_1403, Rpic12D_2161.
  trans-3-Chloroallyl aldehyde <=> trans-3-Chloro-2-propene-1-ol. trans-3-Chloro-2-propene-1-ol + NAD+ <=> trans-3-Chloroallyl aldehyde + NADH + H+ (R05233, EC 1.1.1.1). Catalysed by S-(hydroxymethyl)glutathione dehydrogenase / alcohol dehydrogenase: Rpic12D_0522; alcohol dehydrogenase, propanol-preferring: Rpic12D_4570.
  cis-3-Chloroacrylic acid <=> cis-3-Chloroallyl aldehyde. cis-3-Chloroallyl aldehyde + H2O <=> cis-3-Chloroacrylic acid + 2 H+ (R05238, EC 1.2.1.3). Catalysed by aldehyde dehydrogenase (NAD+): Rpic12D_1033, Rpic12D_1403, Rpic12D_2161.
  cis-3-Chloroallyl aldehyde <=> cis-3-Chloro-2-propene-1-ol. cis-3-Chloro-2-propene-1-ol + NAD+ <=> cis-3-Chloroallyl aldehyde + NADH + H+ (R05234, EC 1.1.1.1). Catalysed by S-(hydroxymethyl)glutathione dehydrogenase / alcohol dehydrogenase: Rpic12D_0522; alcohol dehydrogenase, propanol-preferring: Rpic12D_4570.
  Chloroacetic acid <=> Chloroacetaldehyde. Chloroacetaldehyde + NAD+ + H2O <=> Chloroacetic acid + NADH + H+ (R05286, EC 1.2.1.3). Catalysed by aldehyde dehydrogenase (NAD+): Rpic12D_1033, Rpic12D_1403, Rpic12D_2161.
  Chloroacetaldehyde <=> 2-Chloroethanol. 2-Chloroethanol + 2 Ferricytochrome c <=> Chloroacetaldehyde + 2 Ferrocytochrome c + 2 H+ (R05285, EC 1.1.2.8). Catalysed by alcohol dehydrogenase (cytochrome c): Rpic12D_2100.
  Chloroacetic acid <=> Glycolate. Chloroacetic acid + H2O <=> Glycolate + Hydrochloric acid (R05287, EC 3.8.1.2, 3.8.1.3). Catalysed by 2-haloacid dehalogenase: Rpic12D_1301; haloacetate dehalogenase: Rpic12D_0105.
  Adipyl-CoA <=> 5-Carboxy-2-pentenoyl-CoA. Adipyl-CoA + FAD <=> 5-Carboxy-2-pentenoyl-CoA + FADH2 (R06943, EC 1.3.99.-). Catalysed by acyl-CoA dehydrogenase: Rpic12D_3467.
  cis-2-Chloro-4-carboxymethylenebut-2-en-1,4-olide <=> 2-Chloromaleylacetate. cis-2-Chloro-4-carboxymethylenebut-2-en-1,4-olide + H2O <=> 2-Chloromaleylacetate (R05511, EC 3.1.1.45). Catalysed by carboxymethylenebutenolidase: Rpic12D_2040.
  4-Chlorocatechol <=> 5-Chloro-2-hydroxymuconic semialdehyde. 4-Chlorocatechol + Oxygen <=> 5-Chloro-2-hydroxymuconic semialdehyde (R05406, EC 1.13.11.2). Catalysed by catechol 2,3-dioxygenase: Rpic12D_3548.
  D-Galactarate <=> 5-Dehydro-4-deoxy-D-glucarate. D-Galactarate <=> 5-Dehydro-4-deoxy-D-glucarate + H2O (R05608, EC 4.2.1.42). Catalysed by galactarate dehydratase: Rpic12D_4582.
  L-Allothreonine <=> Glycine. L-Allothreonine <=> Glycine + Acetaldehyde (R06171, EC 4.1.2.48). Catalysed by threonine aldolase: Rpic12D_0824.
  2-Fluorobenzoate <=> 2-Fluorocyclohexadiene-cis,cis-1,2-diol-1-carboxylate. 2-Fluorobenzoate + NADH + H+ + Oxygen <=> 2-Fluorocyclohexadiene-cis,cis-1,2-diol-1-carboxylate + NAD+ (R08100, EC 1.14.12.10). Catalysed by benzoate/toluate 1,2-dioxygenase subunit alpha: Rpic12D_1428; benzoate/toluate 1,2-dioxygenase subunit beta: Rpic12D_1429; benzoate/toluate 1,2-dioxygenase reductase component: Rpic12D_1430.
  3-Fluorobenzoate <=> 5-Fluorocyclohexadiene-cis,cis-1,2-diol-1-carboxylate. 3-Fluorobenzoate + NADH + H+ + Oxygen <=> 5-Fluorocyclohexadiene-cis,cis-1,2-diol-1-carboxylate + NAD+ (R08109, EC 1.14.12.10). Catalysed by benzoate/toluate 1,2-dioxygenase subunit alpha: Rpic12D_1428; benzoate/toluate 1,2-dioxygenase subunit beta: Rpic12D_1429; benzoate/toluate 1,2-dioxygenase reductase component: Rpic12D_1430.
  5-Fluorocyclohexadiene-cis,cis-1,2-diol-1-carboxylate <=> 4-Fluorocatechol. 5-Fluorocyclohexadiene-cis,cis-1,2-diol-1-carboxylate + NAD+ <=> 4-Fluorocatechol + NADH + CO2 + H+ (R08112, EC 1.3.1.25). Catalysed by dihydroxycyclohexadiene carboxylate dehydrogenase: Rpic12D_1431.
  4-Fluorocatechol <=> 3-Fluoro-cis,cis-muconate. 4-Fluorocatechol + Oxygen <=> 3-Fluoro-cis,cis-muconate (R08115, EC 1.13.11.1). Catalysed by catechol 1,2-dioxygenase: Rpic12D_1427.
  3-Fluoro-cis,cis-muconate <=> 4-Fluoromuconolactone (R08116, EC 5.5.1.1). Catalysed by muconate cycloisomerase: Rpic12D_1425.
  4-Fluoromuconolactone <=> 2-Maleylacetate. 4-Fluoromuconolactone + H2O <=> 2-Maleylacetate + Hydrofluoric acid (R08121, EC 3.1.1.45). Catalysed by carboxymethylenebutenolidase: Rpic12D_2040.
  4-Fluorobenzoate <=> 4-Fluorocyclohexadiene-cis,cis-1,2-diol-1-carboxylate. 4-Fluorobenzoate + NADH + H+ + Oxygen <=> 4-Fluorocyclohexadiene-cis,cis-1,2-diol-1-carboxylate + NAD+ (R08110, EC 1.14.12.10). Catalysed by benzoate/toluate 1,2-dioxygenase subunit alpha: Rpic12D_1428; benzoate/toluate 1,2-dioxygenase subunit beta: Rpic12D_1429; benzoate/toluate 1,2-dioxygenase reductase component: Rpic12D_1430.
  4-Fluorocyclohexadiene-cis,cis-1,2-diol-1-carboxylate <=> 4-Fluorocatechol. 4-Fluorocyclohexadiene-cis,cis-1,2-diol-1-carboxylate + NAD+ <=> 4-Fluorocatechol + NADH + CO2 + H+ (R08113, EC 1.3.1.25). Catalysed by dihydroxycyclohexadiene carboxylate dehydrogenase: Rpic12D_1431.
  2-Furoate <=> 2-Furoyl-CoA. ATP + 2-Furoate + CoA <=> AMP + Diphosphate + 2-Furoyl-CoA (R02986, EC 6.2.1.31). Catalysed by 2-furoate---CoA ligase: Rpic12D_1747.
  2-Furoyl-CoA <=> S-(5-Hydroxy-2-furoyl)-CoA. 2-Furoyl-CoA + Acceptor + H2O <=> S-(5-Hydroxy-2-furoyl)-CoA + Reduced acceptor (R02987, EC 1.3.99.8). Catalysed by 2-furoyl-CoA dehydrogenase large subunit: Rpic12D_1744; 2-furoyl-CoA dehydrogenase FAD binding subunit: Rpic12D_1745; 2-furoyl-CoA dehydrogenase 2Fe-2S iron sulfur subunit: Rpic12D_1746.
  2-Oxoglutaryl-CoA <=> 2-Oxoglutarate. 2-Oxoglutaryl-CoA + H2O <=> 2-Oxoglutarate + CoA (R10210). Catalysed by 2-oxoglutaroyl-CoA hydrolase: Rpic12D_1748.
  Propan-2-ol <=> Acetone. Propan-2-ol + NAD+ <=> Acetone + NADH + H+ (R10703, EC 1.1.1.-). Catalysed by alcohol dehydrogenase: Rpic12D_4548.
  L-Allothreonine <=> L-2-Amino-3-oxobutanoic acid. L-Allothreonine + NADP+ <=> L-2-Amino-3-oxobutanoic acid + NADPH + H+ (R10851, EC 1.1.1.381). Catalysed by 3-hydroxy acid dehydrogenase / malonic semialdehyde reductase: Rpic12D_0723.
  (S)-2-Aminobutanoate <=> 2-Oxobutanoate. (S)-2-Aminobutanoate + 2-Oxoglutarate <=> 2-Oxobutanoate + L-Glutamate (R10991, EC 2.6.1.42). Catalysed by branched-chain amino acid aminotransferase: Rpic12D_4219.
  (S)-2-Aminobutanoate <=> gamma-L-Glutamyl-L-2-aminobutyrate. ATP + L-Glutamate + (S)-2-Aminobutanoate <=> ADP + Orthophosphate + gamma-L-Glutamyl-L-2-aminobutyrate (R10993, EC 6.3.2.2). Catalysed by glutamate---cysteine ligase: Rpic12D_0219.
  gamma-L-Glutamyl-L-2-aminobutyrate <=> Ophthalmate. ATP + gamma-L-Glutamyl-L-2-aminobutyrate + Glycine <=> ADP + Orthophosphate + Ophthalmate (R10994, EC 6.3.2.3). Catalysed by glutathione synthase: Rpic12D_0220.
  Triacylated phosphatidyl-myo-inositol tetramannoside <=> Triacylated phosphatidyl-myo-inositol pentamannoside. beta-D-Mannosylphosphodecaprenol + Triacylated phosphatidyl-myo-inositol tetramannoside <=> Decaprenol phosphate + Triacylated phosphatidyl-myo-inositol pentamannoside (R11997, EC 2.4.1.-). Catalysed by alpha-1,2-mannosyltransferase: Rpic12D_0540.
  H. pylori KDO2-lipid IVA <=> Stearoyl-KDO2-lipid IVA. Octadecanoyl-[acyl-carrier protein] + H. pylori KDO2-lipid IVA <=> Stearoyl-KDO2-lipid IVA + Acyl-carrier protein (R12193, EC 2.3.1.-). Catalysed by Kdo2-lipid IVA lauroyltransferase/acyltransferase: Rpic12D_0031, Rpic12D_0032.
  Acyl-[acyl-carrier protein] <=> Acyl phosphate. Acyl-[acyl-carrier protein] + Orthophosphate <=> Acyl phosphate + Acyl-carrier protein (R12240, EC 2.3.1.274). Catalysed by phosphate acyltransferase: Rpic12D_0979.
  2-Aminoethylphosphonate <=> Phosphonoacetaldehyde. 2-Aminoethylphosphonate + Oxygen + H2O <=> Phosphonoacetaldehyde + Ammonia + Hydrogen peroxide (R13389, EC 1.5.3.27). Catalysed by 2-(methylaminoethyl)phosphonate oxidase: Rpic12D_4606.
  Acyl-[acyl-carrier protein] + Malonyl-[acyl-carrier protein] <=> 3-Oxoacyl-[acyl-carrier protein] + CO2 + Acyl-carrier protein (R02768, EC 2.3.1.179, 2.3.1.41). Catalysed by 3-oxoacyl-[acyl-carrier-protein] synthase I: Rpic12D_0315, Rpic12D_3694, Rpic12D_3698; 3-oxoacyl-[acyl-carrier-protein] synthase II: Rpic12D_0984, Rpic12D_3697.

[Other genes on the map]
  Rpic12D_1197: cytochrome c oxidase, cbb3-type, subunit I [K00404; EC 7.1.1.9]
  Rpic12D_2125: Cytochrome-c oxidase [K00404; EC 7.1.1.9]
  Rpic12D_1198: cytochrome c oxidase, cbb3-type, subunit II [K00405]
  Rpic12D_2126: cytochrome C oxidase mono-heme subunit/FixO [K00405]
  Rpic12D_1200: cytochrome c oxidase, cbb3-type, subunit III [K00406]
  Rpic12D_1199: putative signal peptide protein [K00407]
  Rpic12D_2859: ubiquinol-cytochrome c reductase, iron-sulfur subunit [K00411; EC 7.1.1.8]
  Rpic12D_2858: Cytochrome b/b6 domain protein [K00412]
  Rpic12D_2857: cytochrome c1 [K00413]
  Rpic12D_2328: fatty acid desaturase [K00507; EC 1.14.19.1]
  Rpic12D_3193: ATP synthase F0, A subunit [K02108]
  Rpic12D_3191: ATP synthase F0, B subunit [K02109]
  Rpic12D_3192: ATP synthase F0, C subunit [K02110]
  Rpic12D_3189: ATP synthase F1, alpha subunit [K02111; EC 7.1.2.2, 7.2.2.1]
  Rpic12D_3187: ATP synthase F1, beta subunit [K02112; EC 7.1.2.2, 7.2.2.1]
  Rpic12D_3190: ATP synthase F1, delta subunit [K02113]
  Rpic12D_3186: ATP synthase F1, epsilon subunit [K02114]
  Rpic12D_4603: ATP synthase F1, epsilon subunit [K02114]
  Rpic12D_3188: ATP synthase F1, gamma subunit [K02115]
  Rpic12D_0240: cytochrome c oxidase assembly protein CtaG/Cox11 [K02258]
  Rpic12D_0238: cytochrome c oxidase, subunit I [K02274; EC 7.1.1.9]
  Rpic12D_3796: cytochrome c oxidase, subunit I [K02274; EC 7.1.1.9]
  Rpic12D_0237: cytochrome c oxidase, subunit II [K02275; EC 7.1.1.9]
  Rpic12D_3795: cytochrome c oxidase subunit II [K02275; EC 7.1.1.9]
  Rpic12D_0242: cytochrome c oxidase subunit III [K02276; EC 7.1.1.9]
  Rpic12D_3797: cytochrome c oxidase subunit III [K02276; EC 7.1.1.9]
  Rpic12D_3798: cytochrome c oxidase subunit III [K02276; EC 7.1.1.9]
  Rpic12D_3799: conserved hypothetical protein [K02277; EC 7.1.1.9]
  Rpic12D_1546: cytochrome o ubiquinol oxidase, subunit III [K02299]
  Rpic12D_2812: cytochrome o ubiquinol oxidase, subunit III [K02299]
  Rpic12D_1545: cytochrome o ubiquinol oxidase subunit IV [K02300]
  Rpic12D_2811: cytochrome o ubiquinol oxidase subunit IV [K02300]
  Rpic12D_0601: lipopolysaccharide heptosyltransferase I [K02841; EC 2.4.99.23]
  Rpic12D_0473: lipopolysaccharide heptosyltransferase II [K02843; EC 2.4.99.24]
  Rpic12D_2730: Peptidoglycan glycosyltransferase [K03587; EC 3.4.16.4]
  Rpic12D_2610: monofunctional biosynthetic peptidoglycan transglycosylase [K03814; EC 2.4.99.28]
  Rpic12D_2041: FAD-dependent pyridine nucleotide-disulphide oxidoreductase [K03885; EC 1.6.5.9]
  Rpic12D_2907: penicillin-binding protein, 1A family [K05366; EC 2.4.99.28, 3.4.16.4]
  Rpic12D_3364: penicillin-binding protein 2 [K05515; EC 3.4.16.4]
  Rpic12D_0189: Serine-type D-Ala-D-Ala carboxypeptidase [K07258; EC 3.4.16.4]
  Rpic12D_0487: D-alanyl-D-alanine carboxypeptidase/D-alanyl-D-alanine-endopeptidase [K07259; EC 3.4.16.4, 3.4.21.-]
  Rpic12D_2099: cytochrome c class I [K08738]
  Rpic12D_2122: cytochrome c class I [K08738]
  Rpic12D_3130: cytochrome c class I [K08738]
  Rpic12D_5367: cytochrome c class I [K08738]
  Rpic12D_1787: conserved hypothetical protein [K24843]
  Rpic12D_3585: conserved hypothetical protein [K24843]

[Modules complete in this genome]
  Valine/isoleucine biosynthesis, pyruvate => valine / 2-oxobutanoate => isoleucine (M00019)
  Serine biosynthesis, glycerate-3P => serine (M00020)
  Shikimate pathway, phosphoenolpyruvate + erythrose-4P => chorismate (M00022)
  Tryptophan biosynthesis, chorismate => tryptophan (M00023)
  Phenylalanine biosynthesis, chorismate => phenylpyruvate => phenylalanine (M00024)
  Tyrosine biosynthesis, chorismate => HPP => tyrosine (M00025)
  Tetrahydrofolate biosynthesis, GTP => THF (M00126)
  Histidine biosynthesis, PRPP => histidine (M00026)
  Ornithine biosynthesis, glutamate => ornithine (M00028)
  De novo purine biosynthesis, PRPP + glutamine => IMP (M00048)
  Adenine ribonucleotide biosynthesis, IMP => ADP,ATP (M00049)
  Guanine ribonucleotide biosynthesis, IMP => GDP,GTP (M00050)
  Pyrimidine ribonucleotide biosynthesis, UMP => UDP/UTP,CDP/CTP (M00052)
  Cytochrome c oxidase, cbb3-type (M00156)
  Deoxyribonucleotide biosynthesis, ADP/GDP/CDP/UDP => dATP/dGTP/dCTP/dUTP (M00053)
  beta-Oxidation, acyl-CoA synthesis (M00086)
  GABA biosynthesis, eukaryotes, putrescine => GABA (M00135)
  CMP-KDO biosynthesis, ribulose-5P => CMP-KDO (M00063)
  Tyrosine degradation, tyrosine => homogentisate (M00044)
  Histidine degradation, histidine => N-formiminoglutamate => glutamate (M00045)
  NADH:quinone oxidoreductase, prokaryotes (M00144)
  Succinate dehydrogenase, prokaryotes (M00149)
  Citrate cycle, first carbon oxidation, oxaloacetate => 2-oxoglutarate (M00010)
  Citrate cycle, second carbon oxidation, 2-oxoglutarate => oxaloacetate (M00011)
  Glyoxylate cycle (M00012)
  Glycolysis, core module involving three-carbon compounds (M00002)
  Gluconeogenesis, oxaloacetate => fructose-6P (M00003)
  PRPP biosynthesis, ribose-5P => PRPP (M00005)
  Glycolysis (Embden-Meyerhof pathway), glucose => pyruvate (M00001)
  NAD biosynthesis, aspartate => quinolinate => NAD (M00115)
  Glutathione biosynthesis, glutamate => glutathione (M00118)
  Pantothenate biosynthesis, valine/L-aspartate => pantothenate (M00119)
  Pentose phosphate pathway, non-oxidative phase, fructose-6P => ribose-5P (M00007)
  Entner-Doudoroff pathway, glucose-6P => glyceraldehyde-3P + pyruvate (M00008)
  Citrate cycle (TCA cycle, Krebs cycle) (M00009)
  Proline biosynthesis, glutamate => proline (M00015)
  Lysine biosynthesis, succinyl-DAP pathway, aspartate => lysine (M00016)
  Threonine biosynthesis, aspartate => homoserine => threonine (M00018)
  Coenzyme A biosynthesis, pantothenate => CoA (M00120)
  Heme biosynthesis, plants and bacteria, glutamate => heme (M00121)
  Cobalamin biosynthesis, cobyrinate a,c-diamide => cobalamin (M00122)
  Biotin biosynthesis, pimeloyl-ACP/CoA => biotin (M00123)
  Homoprotocatechuate degradation, homoprotocatechuate => 2-oxohept-3-enedioate (M00533)
  Purine degradation, xanthine => urea (M00546)
  Cytochrome bc1 complex respiratory unit (M00151)
  Cytochrome c oxidase, prokaryotes (M00155)
  Benzene degradation, benzene => catechol (M00548)
  UDP-Glc biosynthesis, Glc => UDP-Glc (M00549)
  Galactonate degradation, De Ley-Doudoroff pathway, galactonate => glycerate-3P (M00552)
  Glycine cleavage system (M00621)
  Cytochrome o ubiquinol oxidase (M00417)
  Dissimilatory nitrate reduction, nitrate => ammonia (M00530)
  Benzoate degradation, benzoate => catechol / methylbenzoate => methylcatechol (M00551)
  Sulfur oxidation, SOX system, thiosulfate => sulfate (M00595)
  Catechol ortho-cleavage, catechol => 3-oxoadipate (M00568)
  Isoleucine biosynthesis, threonine => 2-oxobutanoate => isoleucine (M00570)
  Catechol meta-cleavage, catechol => acetyl-CoA / 4-methylcatechol => propanoyl-CoA (M00569)
  F-type ATPase, prokaryotes and chloroplasts (M00157)
  Phosphate acetyltransferase-acetate kinase pathway, acetyl-CoA => acetate (M00579)
  Leucine biosynthesis, 2-oxoisovalerate => 2-oxoisocaproate (M00432)
  Fatty acid biosynthesis, initiation (M00082)
  Fatty acid biosynthesis, elongation (M00083)
  CAM (Crassulacean acid metabolism), dark (M00168)
  Pyruvate oxidation, pyruvate => acetyl-CoA (M00307)
  Phthalate degradation, phthalate => protocatechuate (M00623)
  beta-Oxidation (M00087)
  Phosphatidylethanolamine (PE) biosynthesis, PA => PS => PE (M00093)
  Arginine biosynthesis, ornithine => arginine (M00844)
  Lipoic acid biosynthesis, plants and bacteria, octanoyl-ACP => dihydrolipoyl-E2/H (M00881)
  Molybdenum cofactor biosynthesis, GTP => molybdenum cofactor (M00880)
  Pyrimidine deoxyribonucleotide biosynthesis, UDP => dTTP (M00938)
  Proline degradation, proline => glutamate (M00970)
  Guanine ribonucleotide degradation, GMP => Urate (M00959)
  UDP-GlcNAc biosynthesis, prokaryotes, Fru-6P => UDP-GlcNAc (M00909)
  Adenine ribonucleotide degradation, AMP => Urate (M00958)
  Ubiquinone biosynthesis, O2-independent, prokaryotes, chorismate (+ polyprenyl-PP) => ubiquinol (M00989)
  UDP-MurNAc biosynthesis, Fru-6P => UDP-MurNAc (M00995)
  PreQ1 biosynthesis, GTP => 7-Aminomethyl-7-deazaguanine (M00988)
  UDP-MurNAc biosynthesis, anhMurNAc => UDP-MurNAc (M00996)
  Sulfide oxidation, sulfide => sulfur (M00985)
  Methylcitrate cycle (M00982)

[Related pathways]
  Glycolysis / Gluconeogenesis; Citrate cycle (TCA cycle); Pentose phosphate pathway; Pentose and glucuronate interconversions; Fructose and mannose metabolism; Galactose metabolism; Ascorbate and aldarate metabolism; Fatty acid biosynthesis; Fatty acid degradation; Ubiquinone and other terpenoid-quinone biosynthesis; Oxidative phosphorylation; Arginine biosynthesis; Purine metabolism; Pyrimidine metabolism; Alanine, aspartate and glutamate metabolism; Glycine, serine and threonine metabolism; Monobactam biosynthesis; Cysteine and methionine metabolism; Valine, leucine and isoleucine degradation; Valine, leucine and isoleucine biosynthesis; Lysine biosynthesis; Lysine degradation; Arginine and proline metabolism; Carbapenem biosynthesis; Histidine metabolism; Tyrosine metabolism; Phenylalanine metabolism; Chlorocyclohexane and chlorobenzene degradation; Benzoate degradation; Fluorobenzoate degradation; Furfural degradation; Tryptophan metabolism; Phenylalanine, tyrosine and tryptophan biosynthesis; Novobiocin biosynthesis; Phenazine biosynthesis; beta-Alanine metabolism; Taurine and hypotaurine metabolism; Phosphonate and phosphinate metabolism; Selenocompound metabolism; Cyanoamino acid metabolism; D-Amino acid metabolism; Glutathione metabolism; Starch and sucrose metabolism; Amino sugar and nucleotide sugar metabolism; Streptomycin biosynthesis; Polyketide sugar unit biosynthesis; Lipopolysaccharide biosynthesis; O-Antigen nucleotide sugar biosynthesis; Exopolysaccharide biosynthesis; Peptidoglycan biosynthesis; Teichoic acid biosynthesis; Glycerolipid metabolism; Inositol phosphate metabolism; Glycerophospholipid metabolism; alpha-Linolenic acid metabolism; Pyruvate metabolism; Dioxin degradation; Xylene degradation; Toluene degradation; Polycyclic aromatic hydrocarbon degradation; Chloroalkane and chloroalkene degradation; Naphthalene degradation; Aminobenzoate degradation; Glyoxylate and dicarboxylate metabolism; Nitrotoluene degradation; Propanoate metabolism; Styrene degradation; Butanoate metabolism; C5-Branched dibasic acid metabolism; One carbon pool by folate; Methane metabolism; Carbon fixation by Calvin cycle; Other carbon fixation pathways; Thiamine metabolism; Riboflavin metabolism; Vitamin B6 metabolism; Nicotinate and nicotinamide metabolism; Pantothenate and CoA biosynthesis; Biotin metabolism; Lipoic acid metabolism; Folate biosynthesis; Porphyrin metabolism; Terpenoid backbone biosynthesis; Limonene degradation; Carotenoid biosynthesis; Pinene, camphor and geraniol degradation; Nitrogen metabolism; Sulfur metabolism; Caprolactam degradation; Biosynthesis of various plant secondary metabolites; Biosynthesis of unsaturated fatty acids
